One subsystem of iCN1361 (SBRCNottingham/CnecatorGSM), a genome-scale metabolic model of Cupriavidus necator H16: 12 reactions and 17 genes.
The model file names no subsystems; reactions are grouped by the subsystem or pathway that their identifiers have in BiGG, VMH, KEGG or MetaCyc, so a group may be only a fragment of its pathway.

1. IMIDAZOLONEPROPIONASE-RXN, EC 3.5.2.7
   4-imidazolone-5-propanoate + H2O <=> N-formimino-L-glutamate  (cytosol)
   Genes: hutI

2. FORMIMINOGLUTAMATE-DEIMINASE-RXN, EC 3.5.3.13
   N-formimino-L-glutamate + H2O <=> ammonium + N-formyl-L-glutamate  (cytosol)
   Genes: hutF

3. N-FORMYLGLUTAMATE-DEFORMYLASE-RXN, EC 3.5.1.68
   N-formyl-L-glutamate + H2O <=> formate + L-glutamate  (cytosol)
   Genes: hutG1 or hutG3 or hutG4 or hutG2

4. GLUTAMIDOTRANS-RXN, EC 4.3.2.10
   L-glutamine + phosphoribulosylformimino-AICAR-phosphate <=> 5-amino-1-(5-phospho-D-ribosyl)imidazole-4-carboxamide + D-erythro-imidazole-glycerol-phosphate + L-glutamate + H+  (cytosol)
   Genes: hisF and hisH

5. HISTAMINOTRANS-RXN, EC 2.6.1.9
   L-glutamate + imidazole acetol-phosphate <=> 2-oxoglutarate + L-histidinol phosphate  (cytosol)
   Genes: hisC1 or hisC2

6. HISTIDPHOS-RXN, EC 3.1.3.15
   L-histidinol phosphate + H2O <=> histidinol + phosphate  (cytosol)

7. RXN-8001, EC 1.1.1.23
   histidinol + 2 NAD+ + H2O => L-histidine + 2 NADH + 3 H+  (cytosol)
   Genes: h16_A1694 or hisD

8. HISTIDINE-AMMONIA-LYASE-RXN, EC 4.3.1.3
   L-histidine <=> ammonium + urocanate  (cytosol)
   Genes: hutH

9. ATPPHOSPHORIBOSYLTRANS-RXN, EC 2.4.2.17
   ATP + H+ + 5-phospho-α-D-ribose 1-diphosphate => 1-(5-phospho-β-D-ribosyl)-ATP + diphosphate  (cytosol)
   Genes: hisG

10. HISTPRATPHYD-RXN, EC 3.6.1.31
   1-(5-phospho-β-D-ribosyl)-ATP + H2O <=> 1-(5-phospho-β-D-ribosyl)-AMP + diphosphate + 2 H+  (cytosol)
   Genes: hisE

11. HISTCYCLOHYD-RXN, EC 3.5.4.19
   1-(5-phospho-β-D-ribosyl)-AMP + H2O <=> 1-(5-phospho-β-D-ribosyl)-5-[(5-phosphoribosylamino)methylideneamino]imidazole-4-carboxamide  (cytosol)
   Genes: hisI

12. PRIBFAICARPISOM-RXN, EC 5.3.1.16
   1-(5-phospho-β-D-ribosyl)-5-[(5-phosphoribosylamino)methylideneamino]imidazole-4-carboxamide <=> phosphoribulosylformimino-AICAR-phosphate  (cytosol)
   Genes: hisA

Genes: hisG, hutF, hisF, hisH, hisC1, hisC2, hisI, hutH, hisE, hutI, hutG1, hutG3, hutG4, hutG2, hisA, h16_A1694, hisD

Subsystem: Histidine metabolism